Pathway: Pantothenate and CoA biosynthesis - Burkholderia sp. HB1
KEGG pathway buq00770
Organism: Burkholderia sp. HB1 (Prokaryotes > Bacteria > Betaproteobacteria > Burkholderia)
Derived from the reference map by orthology, which does not show that the pathway is active here.
Class: Metabolism > Metabolism of cofactors and vitamins

## Pantothenate biosynthesis, valine/L-aspartate => pantothenate (module M00119, complete in this genome)
1) L-Valine <=> 3-Methyl-2-oxobutanoic acid. L-Valine + 2-Oxoglutarate <=> 3-Methyl-2-oxobutanoic acid + L-Glutamate (R01214, EC 2.6.1.42). Catalysed by branched-chain amino acid aminotransferase: AC233_14900.
2) 3-Methyl-2-oxobutanoic acid => 2-Dehydropantoate. 5,10-Methylenetetrahydrofolate + 3-Methyl-2-oxobutanoic acid + H2O <=> Tetrahydrofolate + 2-Dehydropantoate (R01226, EC 2.1.2.11). Catalysed by 3-methyl-2-oxobutanoate hydroxymethyltransferase: panB (AC233_02505).
3) 2-Dehydropantoate <=> (R)-Pantoate. (R)-Pantoate + NADP+ <=> 2-Dehydropantoate + NADPH + H+ (R02472, EC 1.1.1.169). Catalysed by 2-dehydropantoate 2-reductase: AC233_11070, AC233_20475, AC233_24110, AC233_28455, AC233_32750.
4) New starting compound: L-Aspartate => beta-Alanine. L-Aspartate <=> beta-Alanine + CO2 (R00489, EC 4.1.1.11). Catalysed by aspartate 1-decarboxylase: AC233_03790.
5) (R)-Pantoate + beta-Alanine => Pantothenate. ATP + (R)-Pantoate + beta-Alanine <=> AMP + Diphosphate + Pantothenate (R02473, EC 6.3.2.1). Catalysed by pantoate--beta-alanine ligase: AC233_03795.

## Coenzyme A biosynthesis, pantothenate => CoA (module M00120, complete in this genome)
1) Pantothenate => D-4'-Phosphopantothenate. ATP + Pantothenate <=> ADP + D-4'-Phosphopantothenate (R03018, EC 2.7.1.33). Catalysed by type III pantothenate kinase: AC233_01295.
2) D-4'-Phosphopantothenate => (R)-4'-Phosphopantothenoyl-L-cysteine. CTP + D-4'-Phosphopantothenate + L-Cysteine <=> CMP + Diphosphate + (R)-4'-Phosphopantothenoyl-L-cysteine (R04231, EC 6.3.2.5). Catalysed by phosphopantothenoylcysteine decarboxylase / phosphopantothenate---cysteine ligase: AC233_14275.
3) (R)-4'-Phosphopantothenoyl-L-cysteine => Pantetheine 4'-phosphate. (R)-4'-Phosphopantothenoyl-L-cysteine <=> Pantetheine 4'-phosphate + CO2 (R03269, EC 4.1.1.36). Catalysed by phosphopantothenoylcysteine decarboxylase / phosphopantothenate---cysteine ligase: AC233_14275.
4) Pantetheine 4'-phosphate <=> Dephospho-CoA. ATP + Pantetheine 4'-phosphate <=> Diphosphate + Dephospho-CoA (R03035, EC 2.7.7.3). Catalysed by pantetheine-phosphate adenylyltransferase: AC233_01710.
5) Dephospho-CoA => CoA. ATP + Dephospho-CoA <=> ADP + CoA (R00130, EC 2.7.1.24). Catalysed by dephospho-CoA kinase: AC233_15715.

## Pyrimidine degradation, uracil => beta-alanine, thymine => 3-aminoisobutanoate (module M00046, complete in this genome)
1) Uracil <=> 5,6-Dihydrouracil. 5,6-Dihydrouracil + NAD+ <=> Uracil + NADH + H+ (R00977, EC 1.3.1.1). Catalysed by dihydropyrimidine dehydrogenase (NAD+) subunit PreT: AC233_12220; dihydropyrimidine dehydrogenase (NAD+) subunit PreA: AC233_12215.
2) 5,6-Dihydrouracil => 3-Ureidopropionate. 5,6-Dihydrouracil + H2O <=> 3-Ureidopropionate (R02269, EC 3.5.2.2). Catalysed by dihydropyrimidinase: AC233_12205.
3) 3-Ureidopropionate => beta-Alanine. 3-Ureidopropionate + H2O <=> beta-Alanine + CO2 + Ammonia (R00905, EC 3.5.1.6). Catalysed by beta-ureidopropionase / N-carbamoyl-L-amino-acid hydrolase: AC233_12225, AC233_24640.
4) New starting compound: Thymine => (R)-5,6-Dihydrothymine. (R)-5,6-Dihydrothymine + NAD+ <=> Thymine + NADH + H+ (R11026, EC 1.3.1.1). Catalysed by dihydropyrimidine dehydrogenase (NAD+) subunit PreT: AC233_12220; dihydropyrimidine dehydrogenase (NAD+) subunit PreA: AC233_12215.
5) (R)-5,6-Dihydrothymine => (R)-3-Ureidoisobutyrate. (R)-5,6-Dihydrothymine + H2O <=> (R)-3-Ureidoisobutyrate (R03055, EC 3.5.2.2). Catalysed by dihydropyrimidinase: AC233_12205.
6) (R)-3-Ureidoisobutyrate => (R)-3-Amino-2-methylpropanoate. (R)-3-Ureidoisobutyrate + H2O <=> (R)-3-Amino-2-methylpropanoate + CO2 + Ammonia (R04666, EC 3.5.1.6). Catalysed by beta-ureidopropionase / N-carbamoyl-L-amino-acid hydrolase: AC233_12225, AC233_24640.

## Further reactions
3-Aminopropanal => beta-Alanine. 3-Aminopropanal + NAD+ + H2O <=> beta-Alanine + NADH + H+ (R00904, EC 1.2.1.3). Catalysed by aldehyde dehydrogenase (NAD+): AC233_04160, AC233_08555, AC233_09055, AC233_23795, AC233_24115, AC233_24370.
CoA + Apo-[acyl-carrier protein] => Acyl-carrier protein + Adenosine 3',5'-bisphosphate. CoA + Apo-[acyl-carrier protein] <=> Adenosine 3',5'-bisphosphate + Acyl-carrier protein (R01625, EC 2.7.8.7, 2.7.8.-). Catalysed by holo-[acyl-carrier protein] synthase: AC233_13000; 4'-phosphopantetheinyl transferase: AC233_27000.
Pyruvate => (S)-2-Acetolactate. (S)-2-Acetolactate + CO2 <=> 2 Pyruvate (R00226, EC 2.2.1.6). Catalysed by acetolactate synthase I/II/III large subunit: AC233_04640, AC233_05300, AC233_10275, AC233_17590, AC233_20820, AC233_26405, AC233_32585; acetolactate synthase I/III small subunit: AC233_05305.
(S)-2-Acetolactate => (R)-2,3-Dihydroxy-3-methylbutanoate. (R)-2,3-Dihydroxy-3-methylbutanoate + NADP+ <=> (S)-2-Acetolactate + NADPH + H+ (R04439, EC 1.1.1.86). Catalysed by ketol-acid reductoisomerase: AC233_05310.
(R)-2,3-Dihydroxy-3-methylbutanoate => 3-Methyl-2-oxobutanoic acid. (R)-2,3-Dihydroxy-3-methylbutanoate <=> 3-Methyl-2-oxobutanoic acid + H2O (R04441, EC 4.2.1.9). Catalysed by dihydroxy-acid dehydratase: AC233_03685, AC233_30350.
Pantetheine => Pantetheine 4'-phosphate. ATP + Pantetheine <=> ADP + Pantetheine 4'-phosphate (R02971, EC 2.7.1.33). Catalysed by type III pantothenate kinase: AC233_01295.
N-((R)-Pantothenoyl)-L-cysteine => (R)-4'-Phosphopantothenoyl-L-cysteine. ATP + N-((R)-Pantothenoyl)-L-cysteine <=> ADP + (R)-4'-Phosphopantothenoyl-L-cysteine (R04391, EC 2.7.1.33). Catalysed by type III pantothenate kinase: AC233_01295.

## Modules complete in this genome
Valine/isoleucine biosynthesis, pyruvate => valine / 2-oxobutanoate => isoleucine (M00019)
Pyrimidine degradation, uracil => beta-alanine, thymine => 3-aminoisobutanoate (M00046)
Pantothenate biosynthesis, valine/L-aspartate => pantothenate (M00119)
Coenzyme A biosynthesis, pantothenate => CoA (M00120)
